One subsystem of Model Exported from COBRA Toolbox (NiravBhattLab/Agenti_AI_for_COBRA), a genome-scale metabolic model of Lactococcus cremoris subsp. cremoris MG1363: 20 reactions.

reaction | equation | compartment | EC | gene rule | PMID
4 amino 4 deoxychorismate synthase | Chorismate + L_Glutamine => 4 amino 4 deoxychorismate + L_Glutamate | cytoplasm | 2.6.1.85 | - | -
4 aminobenzoate synthase | 4 amino 4 deoxychorismate => 4_Aminobenzoate + H + Pyruvate | cytoplasm | 4.1.3.38 | - | -
dihydropteroate synthase | 2 Amino 4 hydroxy 6 hydroxymethyl 7 8 dihydropteridine diphosphate + 4_Aminobenzoate => Dihydropteroate + Diphosphate | cytoplasm | - | - | -
dihydrofolate synthase | ATP + Dihydropteroate + L_Glutamate => ADP + 7 8 Dihydrofolate + H + Phosphate | cytoplasm | 6.3.2.12, 6.3.2.17 | - | -
dihydrofolate reductase | 7 8 Dihydrofolate + NADP+ <=> Folate + Nicotinamide adenine dinucleotide phosphate reduced | cytoplasm | - | - | -
dihydrofolate reductase | 7 8 Dihydrofolate + H + Nicotinamide adenine dinucleotide phosphate reduced <=> NADP+ + 5 6 7 8 Tetrahydrofolate | cytoplasm | 1.5.1.3 | - | -
phosphoribosylaminoimidazolecarboxamide formyltransferase | 10_Formyltetrahydrofolate + 5 Amino 1 5 Phospho D ribosyl imidazole 4 carboxamide <=> 5 Formamido 1 5 phospho D ribosyl imidazole 4 carboxamide + 5 6 7 8 Tetrahydrofolate | cytoplasm | 2.1.2.3 | - | -
formate tetrahydrofolate ligase | ATP + Formate + 5 6 7 8 Tetrahydrofolate => 10_Formyltetrahydrofolate + ADP + Phosphate | cytoplasm | - | - | -
Methionyl tRNA formyltransferase | 10_Formyltetrahydrofolate + L Methionyl tRNA Met => N Formylmethionyl tRNA + 5 6 7 8 Tetrahydrofolate | cytoplasm | 2.1.2.9 | - | -
phosphoribosylglycinamide formyltransferase | 10_Formyltetrahydrofolate + N1 5 Phospho D ribosyl glycinamide <=> N2 Formyl N1 5 phospho D ribosyl glycinamide + H + 5 6 7 8 Tetrahydrofolate | cytoplasm | 2.1.2.2 | - | -
glycine hydroxymethyltransferase | L_Serine + 5 6 7 8 Tetrahydrofolate <=> Glycine + H2O + 5 10 Methylenetetrahydrofolate | cytoplasm | - | - | -
methylenetetrahydrofolate reductase NADPH2 | 5_Methyltetrahydrofolate + NADP+ <=> 2 H + 5 10 Methylenetetrahydrofolate + Nicotinamide adenine dinucleotide phosphate reduced | cytoplasm | - | - | -
methylenetetrahydrofolate dehydrogenase NADP | 5 10 Methylenetetrahydrofolate + NADP+ <=> 5 10 Methenyltetrahydrofolate + Nicotinamide adenine dinucleotide phosphate reduced | cytoplasm | 1.5.1.5 | - | -
methenyltetrahydrofolate cyclohydrolase | H2O + 5 10 Methenyltetrahydrofolate <=> 10_Formyltetrahydrofolate + H | cytoplasm | 1.5.1.15, 3.5.4.9 | - | -
TetrahydrofolateL glutamate gamma ligase ADP forming | ATP + L_Glutamate + 5 6 7 8 Tetrahydrofolate <=> ADP + H + Phosphate + Tetrahydrofolyl Glu 2 | cytoplasm | 6.3.2.17 | - | -
5 formyltetrahydrofolate cyclo ligase | 5_Formyltetrahydrofolate + ATP => ADP + 5 10 Methenyltetrahydrofolate + Phosphate | cytoplasm | 6.3.3.2 | - | -
GTP cyclohydrolase I | GTP + H2O => 2 Amino 4 hydroxy 6 erythro 1 2 3 trihydroxypropyl dihydropteridine triphosphate + Formate + H | cytoplasm | 3.5.4.16 | - | -
unk 49 | 2 Amino 4 hydroxy 6 erythro 1 2 3 trihydroxypropyl dihydropteridine triphosphate + 2 H2O => 2 Amino 4 hydroxy 6 D erythro 1 2 3 trihydroxypropyl 7 8 dihydropteridine + H + Phosphate + Diphosphate | cytoplasm | - | - | -
dihydroneopterin aldolase | 2 Amino 4 hydroxy 6 D erythro 1 2 3 trihydroxypropyl 7 8 dihydropteridine => 2 Amino 4 hydroxy 6 hydroxymethyl 7 8 dihydropteridine + Glycolaldehyde | cytoplasm | - | - | -
2 amino 4 hydroxy 6 hydroxymethyldihydropteridine diphosphokinase | 2 Amino 4 hydroxy 6 hydroxymethyl 7 8 dihydropteridine + ATP => 2 Amino 4 hydroxy 6 hydroxymethyl 7 8 dihydropteridine diphosphate + AMP + H | cytoplasm | - | - | -

Subsystem: Folate Metabolism